Pentose phosphate pathway in Mycoplasma bovis (strain ATCC 25523 / PG45)
Subsystem of Path2Models BMID000000141271, a genome-scale metabolic model of Mycoplasma bovis (strain ATCC 25523 / PG45). It holds 13 reactions and 18 genes.
The model assigns no subsystems; reactions are grouped by the KEGG pathway of their KEGG reaction, so a group may be only a fragment of its pathway. Arrows are two-way because the pipeline did not curate directions.

1. D-fructose-1,6-bisphosphate D-glyceraldehyde-3-phosphate-lyase (glycerone-phosphate-forming) (MNXR2184_i), EC 4.1.2.13
   D-fructofuranose 1,6-bisphosphate(4-) <=> D-glyceraldehyde 3-phosphate + glycerone phosphate  (intracellular)
   Genes: fba or MetaCyc_GHDH_88_MONOMER

2. 2-deoxy-D-ribose-5-phosphate acetaldehyde-lyase (D-glyceraldehyde-3-phosphate-forming) (MNXR1794_i), EC 4.1.2.4
   D-glyceraldehyde 3-phosphate + acetaldehyde <=> 2-deoxy-D-ribofuranose 5-phosphate(2-)  (intracellular)
   Genes: deoC or MetaCyc_GHDH_301_MONOMER

3. 2-deoxy-D-ribose 1-phosphate 1,5-phosphomutase (MNXR4396_i), EC 5.4.2.7
   2-deoxy-alpha-D-ribose 1-phosphate(2-) <=> 2-deoxy-D-ribofuranose 5-phosphate(2-)  (intracellular)
   Genes: MBOVPG45_RS01845 or MetaCyc_GHDH_370_MONOMER

4. Sedoheptulose-7-phosphate:D-glyceraldehyde-3-phosphate glycolaldehyde transferase (MNXR56324_i), EC 2.2.1.1
   sedoheptulose 7-phosphate(2-) + D-glyceraldehyde 3-phosphate <=> D-xylulose 5-phosphate(2-) + D-ribose 5-phosphate  (intracellular)
   Genes: MBOVPG45_RS03215 or MetaCyc_GHDH_650_MONOMER

5. ATP:D-ribose-5-phosphate diphosphotransferase (MNXR55861_i), EC 2.7.6.1
   H(+) + AMP + 5-phosphoribosyl diphosphate <=> ATP + D-ribose 5-phosphate  (intracellular)
   Genes: MBOVPG45_RS03235 or MetaCyc_GHDH_655_MONOMER

6. D-Ribose 1,5-phosphomutase (MNXR55844_i), EC 5.4.2.2, 5.4.2.7
   alpha-D-ribose 1-phosphate(2-) <=> D-ribose 5-phosphate  (intracellular)
   Genes: MBOVPG45_RS01845 or MBOVPG45_RS01750 or MetaCyc_GHDH_370_MONOMER

7. D-ribose-5-phosphate aldose-ketose-isomerase (MNXR55894_i), EC 5.3.1.20, 5.3.1.6
   D-ribulose 5-phosphate(2-) <=> D-ribose 5-phosphate  (intracellular)
   Genes: MBOVPG45_RS00595 or MetaCyc_GHDH_121_MONOMER

8. D-Ribulose-5-phosphate 3-epimerase (MNXR4653_i), EC 5.1.3.1
   D-xylulose 5-phosphate(2-) <=> D-ribulose 5-phosphate(2-)  (intracellular)
   Genes: MBOVPG45_RS03105 or MetaCyc_GHDH_627_MONOMER

9. D-Fructose 6-phosphate:D-glyceraldehyde-3-phosphate glycolaldehyde transferase (MNXR35646_i), EC 2.2.1.1
   D-xylulose 5-phosphate(2-) + D-erythrose 4-phosphate(2-) <=> D-glyceraldehyde 3-phosphate + beta-D-fructofuranose 6-phosphate(2-)  (intracellular)
   Genes: MBOVPG45_RS03215 or MetaCyc_GHDH_650_MONOMER

10. D-Xylulose 5-phosphate D-glyceraldehyde-3-phosphate-lyase (adding phosphate; acetyl-phosphate-forming) (MNXR5894_i), EC 4.1.2.22, 4.1.2.9
   H2O + acetyl phosphate(2-) + D-glyceraldehyde 3-phosphate <=> D-xylulose 5-phosphate(2-) + phosphate  (intracellular)
   Genes: MetaCyc_GHDH_132_MONOMER

11. sedoheptulose-7-phosphate:D-glyceraldehyde-3-phosphate glyceronetransferase (MNXR35645_i), EC 2.2.1.2
   D-erythrose 4-phosphate(2-) + beta-D-fructofuranose 6-phosphate(2-) <=> sedoheptulose 7-phosphate(2-) + D-glyceraldehyde 3-phosphate  (intracellular)

12. alpha-D-Glucose 6-phosphate ketol-isomerase (MNXR35757_i), EC 5.3.1.9
   beta-D-fructofuranose 6-phosphate(2-) <=> alpha-D-glucose 6-phosphate(2-)  (intracellular)
   Genes: MBOVPG45_RS02030 or MetaCyc_GHDH_407_MONOMER

13. alpha-D-Glucose 6-phosphate ketol-isomerase (MNXR6501_i), EC 5.1.3.15, 5.3.1.9
   alpha-D-glucose 6-phosphate(2-) <=> beta-D-glucose 6-phosphate(2-)  (intracellular)
   Genes: MBOVPG45_RS02030